One subsystem of KBase model GCF_000230695.2, a genome-scale metabolic model of Rhodanobacter denitrificans: 5 reactions and 4 genes.
The model file names no subsystems; reactions are grouped by the subsystem or pathway that their identifiers have in BiGG, VMH, KEGG or MetaCyc, so a group may be only a fragment of its pathway.

reaction | equation | compartment | EC | gene rule | PMID
Biotin synthase | S-Adenosyl-L-methionine + S + Dethiobiotin -> L-Methionine + H+ + BIOT + 5'-Deoxyadenosine | cytosol | 2.8.1.6 | R2APBS1_RS17815 | -
2C-methyl-D-erythritol 2,4 cyclodiphosphate dehydratase | NADH + H+ + 2-C-methyl-D-erythritol2-4-cyclodiphosphate -> H2O + NAD + 1-Hydroxy-2-methyl-2-butenyl 4-diphosphate | cytosol | - | R2APBS1_RS10655 | -
thiazole phosphate synthesis | ATP + L-Tyrosine + L-Cysteine + 1-deoxy-D-xylulose5-phosphate -> H2O + CO2 + PPi + AMP + L-Alanine + 2 H+ + 4-Methyl-5--2-phosphoethyl-thiazole + 4-Hydroxy-benzylalcohol | cytosol | - | R2APBS1_RS08340 and R2APBS1_RS14120 | -
S-adenosylmethione:2-demethylmenaquinone methyltransferase | S-Adenosyl-L-methionine + 2-Demethylmenaquinone 8 -> S-Adenosyl-homocysteine + H+ + Menaquinone 8 | cytosol | - | - | -
4-amino-2-methyl-5-phosphomethylpyrimidine synthetase | H2O + NAD + AIR -> NADH + 2 Formate + 4 H+ + 4-Amino-5-phosphomethyl-2-methylpyrimidine | cytosol | - | - | -

Subsystem: Cofactor and Prosthetic Group Biosynthesis